EMBL GEMs Pseudomonas putida KT2440: Nitrogen metabolism
Organism: Pseudomonas putida KT2440
8 reactions and 10 genes.
The model file names no subsystems; reactions are grouped by the subsystem or pathway that their identifiers have in BiGG, VMH, KEGG or MetaCyc, so a group may be only a fragment of its pathway.

- Allantoin + H2O -> Allantoate + H+ in the cytosol. Allantoinase (EC 3.5.2.5), encoded by NP_746402.1.
- ATP + CO2 + Ammonium <-> ADP + Carbamoyl phosphate + 2 H+ in the cytosol. Carbamate kinase (EC 2.7.2.2), encoded by NP_743160.1.
- CO2 + 5,10-Methylenetetrahydrofolate + NADH + Ammonium -> Glycine + NAD+ + 5,6,7,8-Tetrahydrofolate in the cytosol. GLYCL 2 (EC 2.1.2.10), encoded by NP_743147.1 or NP_744096.1 or NP_747295.1.
- CO2 + H2O <-> Carbonic acid in the cytosol. Carboxylic acid dissociation, encoded by NP_742270.1 or NP_742271.1.
- NADH + 2 Nitric oxide + 2 O2 -> H+ + NAD+ + 2 Nitrate in the cytosol. Nitric oxide dioxygenase (EC 1.14.12.17), encoded by NP_742969.1.
- 2 H+ + Nitrate + 2 Reduced ferredoxin -> H2O + Nitrite + 2 Oxidized ferredoxin in the cytosol. Ferredoxin-nitrate reductase (EC 1.7.7.2), encoded by NP_743860.2.
- NADPH + 2 Nitric oxide + 2 O2 -> H+ + NADP+ + 2 Nitrate in the cytosol. Nitric oxide dioxygenase (EC 1.14.12.17), encoded by NP_742969.1.
- 2 H+ + H2O + (-)-Ureidoglycolate -> CO2 + Glyoxylate + 2 Ammonium in the cytosol. Ureidoglycolate hydrolase (EC 3.5.3.19), encoded by NP_746404.1.

Genes: NP_746402.1, NP_743160.1, NP_743147.1, NP_744096.1, NP_747295.1, NP_742270.1, NP_742271.1, NP_743860.2, NP_742969.1, NP_746404.1